SRR9274879.asm1 (Gibbons-Lab/2021_microbiome_course_data): Valine, leucine, and isoleucine metabolism
Organism: an organism or community that the file does not name
18 reactions and 17 genes.
The model file names no subsystems; reactions are grouped by the subsystem or pathway that their identifiers have in BiGG, VMH, KEGG or MetaCyc, so a group may be only a fragment of its pathway.

1. Dihydroxy-acid dehydratase (2,3-dihydroxy-3-methylbutanoate) (DHAD1), EC 4.2.1.9
   (R)-2,3-Dihydroxy-3-methylbutanoate -> 3-Methyl-2-oxobutanoate + H2O  (cytosol)
   Genes: k141_26_17

2. 2-isopropylmalate synthase (IPPS), EC 2.3.3.13
   3-Methyl-2-oxobutanoate + Acetyl-CoA + H2O -> 3-Carboxy-3-hydroxy-4-methylpentanoate + CoA + H+  (cytosol)
   Genes: k141_90_3

3. 2-isopropylmalate hydratase (IPPMIb), EC 4.2.1.33
   2-Isopropylmaleate + H2O <-> 3-Carboxy-3-hydroxy-4-methylpentanoate  (cytosol)
   Genes: k141_47_77 or k141_47_78 or (k141_47_77 and k141_47_78)

4. Valine transaminase (VALTA), EC 2.6.1.42, 2.6.1.6
   2-Oxoglutarate + L-Valine <-> 3-Methyl-2-oxobutanoate + L-Glutamate  (cytosol)
   Genes: k141_53_68 or k141_85_45

5. Valine-pyruvate aminotransferase (VPAMTr), EC 2.6.1.66
   3-Methyl-2-oxobutanoate + L-Alanine <-> Pyruvate + L-Valine  (cytosol)
   Genes: k141_75_13

6. 2-aceto-2-hydroxybutanoate synthase (ACHBS), EC 2.2.1.6
   2-Oxobutanoate + H+ + Pyruvate -> (S)-2-Aceto-2-hydroxybutanoate + CO2  (cytosol)
   Genes: k141_47_36 or k141_47_37 or (k141_47_36 and k141_47_37)

7. Ketol-acid reductoisomerase (2-Acetolactate) (KARA2), EC 1.1.1.86
   (S)-2-Aceto-2-hydroxybutanoate + H+ + NADPH <-> (R)-2,3-Dihydroxy-3-methylpentanoate + NADP+  (cytosol)
   Genes: k141_85_39 or k141_85_40

8. Dihydroxy-acid dehydratase (2,3-dihydroxy-3-methylpentanoate) (DHAD2), EC 4.2.1.9
   (R)-2,3-Dihydroxy-3-methylpentanoate -> (S)-3-Methyl-2-oxopentanoate + H2O  (cytosol)
   Genes: k141_26_17

9. Isoleucine transaminase (ILETA), EC 2.6.1.42
   2-Oxoglutarate + L-Isoleucine <-> (S)-3-Methyl-2-oxopentanoate + L-Glutamate  (cytosol)
   Genes: k141_53_68 or k141_85_49

10. Leucine transaminase (LEUTA), EC 2.6.1.42, 2.6.1.6, 2.6.1.67
   2-Oxoglutarate + L-Leucine <-> 4-Methyl-2-oxopentanoate + L-Glutamate  (cytosol)
   Genes: k141_53_68 or k141_85_49

11. Acetolactate synthase (ACLS), EC 2.2.1.6
   H+ + 2 Pyruvate -> (S)-2-Acetolactate + CO2  (cytosol)
   Genes: k141_47_36 or k141_47_37 or (k141_47_36 and k141_47_37)

12. Ketol-acid reductoisomerase (2,3-dihydroxy-3-methylbutanoate) (KARA1), EC 1.1.1.383, 1.1.1.86
   (R)-2,3-Dihydroxy-3-methylbutanoate + NADP+ <-> (S)-2-Acetolactate + H+ + NADPH  (cytosol)
   Genes: k141_85_39 or k141_85_40

13. IBHH
   2 methylbutyraldehyde + NADH <-> H+ + Isobutanol + NAD+  (cytosol)
   Genes: k141_32_63 or k141_79_3

14. 3-isopropylmalate dehydrogenase (IPMD), EC 1.1.1.85
   3-Carboxy-2-hydroxy-4-methylpentanoate + NAD+ -> 3-Carboxy-4-methyl-2-oxopentanoate + H+ + NADH  (cytosol)
   Genes: k141_59_23

15. 2-Oxo-4-methyl-3-carboxypentanoate decarboxylation (OMCDC), EC 1.1.1.85
   3-Carboxy-4-methyl-2-oxopentanoate + H+ -> 4-Methyl-2-oxopentanoate + CO2  (cytosol)
   Genes: k141_59_23 (can also be spontaneous)

16. 3-isopropylmalate dehydratase (IPPMIa), EC 4.2.1.33
   3-Carboxy-2-hydroxy-4-methylpentanoate <-> 2-Isopropylmaleate + H2O  (cytosol)
   Genes: k141_47_77 or k141_47_78 or (k141_47_77 and k141_47_78)

17. L-threonine deaminase (THRD_L), EC 4.3.1.19
   L-Threonine -> 2-Oxobutanoate + Ammonium  (cytosol)
   Genes: k141_47_36 or k141_47_37 or k141_51_18 or k141_86_5

18. Isoleucine biosynthesi step i (ilvg)
   2-Oxobutanoate + Hydroxy ethyl Thiamin diphosphate -> (S)-2-Aceto-2-hydroxybutanoate + Thiamine diphosphate  (cytosol)
   Genes: k141_47_36 or (k141_47_36 and k141_47_37)

Genes: k141_47_36, k141_47_37, k141_26_17, k141_32_63, k141_79_3, k141_53_68, k141_85_49, k141_59_23, k141_47_77, k141_47_78, k141_90_3, k141_85_39, k141_85_40, k141_51_18, k141_86_5, k141_85_45, k141_75_13